Pathway: Ubiquinone and other terpenoid-quinone biosynthesis - Bibersteinia trehalosi USDA-ARS-USMARC-192
KEGG pathway bto00130
Organism: Bibersteinia trehalosi USDA-ARS-USMARC-192 (Prokaryotes > Bacteria > other Gammaproteobacteria > Bibersteinia)
The steps and any description are KEGG's general ones. This genome's genes are matched to them by orthology.
Class: Metabolism > Metabolism of cofactors and vitamins

Ubiquinone (UQ), also called coenzyme Q, and plastoquinone (PQ) are electron carriers in oxidative phosphorylation and photosynthesis, respectively. The quinoid nucleus of ubiquinone is derived from the shikimate pathway; 4-hydroxybenzoate is directly formed from chorismate in bacteria, while it can be formed from either chorismate or tyrosine in yeast. The following biosynthesis of terpenoid moiety involves reactions of prenylation, decarboxylation, and three hydroxylations alternating with three methylations. The order of these reactions are somewhat different between bacteria and yeast. Phylloquinone (vitamin K1), menaquinone (vitamin K2), and tocopherol (vitamin E) are fat-soluble vitamins. Phylloquinone is a compound present in all photosynthetic plants serving as a cofactor for photosystem I-mediated electron transport. Menaquinone is an obligatory component of the electron-transfer pathway in bacteria.

## Menaquinone biosynthesis, chorismate (+ polyprenyl-PP) => menaquinol (module M00116, complete in this genome)
(1) Chorismate <=> Isochorismate (R01717, EC 5.4.4.2). Catalysed by menaquinone-specific isochorismate synthase: WQG_6280.
(2) Isochorismate => 2-Succinyl-5-enolpyruvyl-6-hydroxy-3-cyclohexene-1-carboxylate. Isochorismate + 2-Oxoglutarate <=> 2-Succinyl-5-enolpyruvyl-6-hydroxy-3-cyclohexene-1-carboxylate + CO2 (R08165, EC 2.2.1.9). Catalysed by 2-succinyl-5-enolpyruvyl-6-hydroxy-3-cyclohexene-1-carboxylate synthase: WQG_21330.
(3) 2-Succinyl-5-enolpyruvyl-6-hydroxy-3-cyclohexene-1-carboxylate => (1R,6R)-6-Hydroxy-2-succinylcyclohexa-2,4-diene-1-carboxylate. 2-Succinyl-5-enolpyruvyl-6-hydroxy-3-cyclohexene-1-carboxylate <=> (1R,6R)-6-Hydroxy-2-succinylcyclohexa-2,4-diene-1-carboxylate + Pyruvate (R08166, EC 4.2.99.20). Catalysed by 2-succinyl-6-hydroxy-2,4-cyclohexadiene-1-carboxylate synthase: WQG_21340.
(4) (1R,6R)-6-Hydroxy-2-succinylcyclohexa-2,4-diene-1-carboxylate => 2-Succinylbenzoate. 2-Succinylbenzoate + H2O <=> (1R,6R)-6-Hydroxy-2-succinylcyclohexa-2,4-diene-1-carboxylate (R04031, EC 4.2.1.113). Catalysed by o-succinylbenzoate synthase: WQG_8620.
(5) 2-Succinylbenzoate => 2-Succinylbenzoyl-CoA. ATP + 2-Succinylbenzoate + CoA <=> AMP + Diphosphate + 2-Succinylbenzoyl-CoA (R04030, EC 6.2.1.26). Catalysed by o-succinylbenzoate---CoA ligase: WQG_11480.
(6) 2-Succinylbenzoyl-CoA <=> 1,4-Dihydroxy-2-naphthoyl-CoA. 2-Succinylbenzoyl-CoA <=> 1,4-Dihydroxy-2-naphthoyl-CoA + H2O (R07263, EC 4.1.3.36). Catalysed by naphthoate synthase: WQG_20760.
(7) 1,4-Dihydroxy-2-naphthoyl-CoA => 1,4-Dihydroxy-2-naphthoate. 1,4-Dihydroxy-2-naphthoyl-CoA + H2O <=> 1,4-Dihydroxy-2-naphthoate + CoA (R07262, EC 3.1.2.28). Catalysed by 1,4-dihydroxy-2-naphthoyl-CoA hydrolase: WQG_1930.
(8) 1,4-Dihydroxy-2-naphthoate + all-trans-Polyprenyl diphosphate => Demethylmenaquinol. all-trans-Polyprenyl diphosphate + 1,4-Dihydroxy-2-naphthoate <=> Demethylmenaquinol + Diphosphate + CO2 (R10757, EC 2.5.1.74). Catalysed by 1,4-dihydroxy-2-naphthoate polyprenyltransferase: WQG_18920.
(9) Demethylmenaquinol => Menaquinol. Demethylmenaquinol + S-Adenosyl-L-methionine <=> Menaquinol + S-Adenosyl-L-homocysteine (R09736, EC 2.1.1.163). Catalysed by demethylmenaquinone methyltransferase / 2-methoxy-6-polyprenyl-1,4-benzoquinol methylase: WQG_21150.

## Ubiquinone biosynthesis, prokaryotes, chorismate (+ polyprenyl-PP) => ubiquinol (module M00117, complete in this genome)
(1) Chorismate <=> 4-Hydroxybenzoate. 4-Hydroxybenzoate + Pyruvate <=> Chorismate (R01302, EC 4.1.3.40). Catalysed by chorismate lyase: WQG_21480.
(2) 4-Hydroxybenzoate + all-trans-Polyprenyl diphosphate => 4-Hydroxy-3-polyprenylbenzoate. all-trans-Polyprenyl diphosphate + 4-Hydroxybenzoate <=> 4-Hydroxy-3-polyprenylbenzoate + Diphosphate (R05000, EC 2.5.1.39). Catalysed by 4-hydroxybenzoate polyprenyltransferase: WQG_11760.
(3) 4-Hydroxy-3-polyprenylbenzoate => 2-Polyprenylphenol. 2-Polyprenylphenol + CO2 <=> 4-Hydroxy-3-polyprenylbenzoate (R04985, EC 4.1.1.98). Catalysed by 4-hydroxy-3-polyprenylbenzoate decarboxylase: WQG_19770; flavin prenyltransferase: WQG_13420.
(4) 2-Polyprenylphenol => 2-Polyprenyl-6-hydroxyphenol. 2-Polyprenylphenol + NADPH + H+ + Oxygen <=> 2-Polyprenyl-6-hydroxyphenol + NADP+ + H2O (R08768, EC 1.14.13.240). Catalysed by 2-polyprenylphenol 6-hydroxylase: WQG_9290.
(5) 2-Polyprenyl-6-hydroxyphenol => 2-Polyprenyl-6-methoxyphenol. 2-Polyprenyl-6-hydroxyphenol + S-Adenosyl-L-methionine <=> 2-Polyprenyl-6-methoxyphenol + S-Adenosyl-L-homocysteine (R08769, EC 2.1.1.222). Catalysed by 2-polyprenyl-6-hydroxyphenyl methylase / 3-demethylubiquinone-9 3-methyltransferase: WQG_10270.
(6) 2-Polyprenyl-6-methoxyphenol => 2-Methoxy-6-all-trans-polyprenyl-1,4-benzoquinol. 2-Polyprenyl-6-methoxyphenol + Oxygen <=> 2-Methoxy-6-all-trans-polyprenyl-1,4-benzoquinol + H2O (R12658, EC 1.14.13.-). Catalysed by 2-octaprenyl-6-methoxyphenol hydroxylase: WQG_13640.
(7) 2-Methoxy-6-all-trans-polyprenyl-1,4-benzoquinol => 5-Methoxy-2-methyl-3-(all-trans-polyprenyl)benzene-1,4-diol. S-Adenosyl-L-methionine + 2-Methoxy-6-all-trans-polyprenyl-1,4-benzoquinol <=> S-Adenosyl-L-homocysteine + 5-Methoxy-2-methyl-3-(all-trans-polyprenyl)benzene-1,4-diol (R09737, EC 2.1.1.201). Catalysed by demethylmenaquinone methyltransferase / 2-methoxy-6-polyprenyl-1,4-benzoquinol methylase: WQG_21150.
(8) 5-Methoxy-2-methyl-3-(all-trans-polyprenyl)benzene-1,4-diol => 3-Demethylubiquinol. 5-Methoxy-2-methyl-3-(all-trans-polyprenyl)benzene-1,4-diol + Reduced acceptor + Oxygen <=> 3-Demethylubiquinol + Acceptor + H2O (R12067, EC 1.14.99.60). Catalysed by 3-demethoxyubiquinol 3-hydroxylase: WQG_2090.
(9) 3-Demethylubiquinol => Ubiquinol. S-Adenosyl-L-methionine + 3-Demethylubiquinol <=> S-Adenosyl-L-homocysteine + Ubiquinol (R12657, EC 2.1.1.64). Catalysed by 2-polyprenyl-6-hydroxyphenyl methylase / 3-demethylubiquinone-9 3-methyltransferase: WQG_10270.

## Further reactions
  Links 2-Polyprenyl-3-methyl-6-methoxy-1,4-benzoquinone and 2-Polyprenyl-3-methyl-5-hydroxy-6-methoxy-1,4-benzoquinone. 2-Polyprenyl-3-methyl-6-methoxy-1,4-benzoquinone + Reduced acceptor + Oxygen <=> 2-Polyprenyl-3-methyl-5-hydroxy-6-methoxy-1,4-benzoquinone + Acceptor + H2O (R08775, EC 1.14.13.-). Catalysed by 3-demethoxyubiquinol 3-hydroxylase: WQG_2090.
  2-Polyprenyl-6-methoxyphenol + Oxygen <=> 2-Polyprenyl-6-methoxy-1,4-benzoquinone + H2O (R08773, EC 1.14.13.-). Catalysed by 2-octaprenyl-6-methoxyphenol hydroxylase: WQG_13640.
  2-Polyprenyl-6-methoxy-1,4-benzoquinone + S-Adenosyl-L-methionine <=> 2-Polyprenyl-3-methyl-6-methoxy-1,4-benzoquinone + S-Adenosyl-L-homocysteine (R08774). Catalysed by demethylmenaquinone methyltransferase / 2-methoxy-6-polyprenyl-1,4-benzoquinol methylase: WQG_21150.

## Compounds on the reference map, across all species
L-Tyrosine; 4-Hydroxybenzoate; p-Coumaroyl-CoA; Chorismate; Geranyl diphosphate; Geranylgeranyl diphosphate; Ubiquinol; trans-Cinnamate; Homogentisate; 4-Coumarate; Menaquinone; Isochorismate; 3-(4-Hydroxyphenyl)pyruvate; Phylloquinone; alpha-Tocopherol; gamma-Tocopherol; 2-Succinylbenzoate; 4-Hydroxybenzoyl-CoA; 2-Succinylbenzoyl-CoA; Phylloquinol; 1,4-Dihydroxy-2-naphthoate; (R)-3-(4-Hydroxyphenyl)lactate; 4-(beta-D-Glucosyloxy)benzoate; all-trans-Nonaprenyl diphosphate; Phytyl diphosphate; 2-Polyprenylphenol; (1R,6R)-6-Hydroxy-2-succinylcyclohexa-2,4-diene-1-carboxylate; Menaquinol; all-trans-Polyprenyl diphosphate; 4-Hydroxy-3-polyprenylbenzoate; Vitamin K1 epoxide; Spirodilactone; Geranylhydroquinone; 2-Phytyl-1,4-naphthoquinone; delta-Tocopherol; beta-Tocopherol; alpha-Tocotrienol; beta-Tocotrienol; gamma-Tocotrienol; delta-Tocotrienol; 1,4-Dihydroxy-2-naphthoyl-CoA; 2-Methyl-6-phytylquinol; 2,3-Dimethyl-5-phytylquinol; 2-Succinyl-5-enolpyruvyl-6-hydroxy-3-cyclohexene-1-carboxylate; Plastoquinol-9; Futalosine; Dehypoxanthine futalosine; Cyclic dehypoxanthine futalosine; 1,4-Dihydroxy-6-naphthoate; Shikonin; 2-Polyprenyl-6-hydroxyphenol; 2-Polyprenyl-6-methoxyphenol; 3,4-Dihydroxy-5-polyprenylbenzoate; 3-Methoxy-4-hydroxy-5-polyprenylbenzoate; 2-Methyl-6-solanyl-1,4-benzoquinol; Geranyl-hydroxybenzoate; 3''-Hydroxy-geranylhydroquinone; Deoxyshikonin; Dihydroechinofuran; Dihydroshikonofuran; Demethylmenaquinol; 2-Methoxy-6-all-trans-polyprenyl-1,4-benzoquinol; 5-Methoxy-2-methyl-3-(all-trans-polyprenyl)benzene-1,4-diol; 2,3-Epoxymenaquinone; 6-Geranylgeranyl-2-methylbenzene-1,4-diol; 6-Geranylgeranyl-2,3-dimethylbenzene-1,4-diol; 3-[(1-Carboxyvinyl)oxy]benzoate; 6-Amino-6-deoxyfutalosine; Demethylphylloquinol; 3-Demethylubiquinol; 2-Carboxy-1,4-naphthoquinone

## Modules complete in this genome
  Menaquinone biosynthesis, chorismate (+ polyprenyl-PP) => menaquinol (M00116)
  Ubiquinone biosynthesis, prokaryotes, chorismate (+ polyprenyl-PP) => ubiquinol (M00117)

## Related pathways
  Oxidative phosphorylation; Phenylalanine, tyrosine and tryptophan biosynthesis; Terpenoid backbone biosynthesis
